Pathway: Degradation of aromatic compounds - Candidatus Methanoplasma termitum
KEGG pathway mear01220
Organism: Candidatus Methanoplasma termitum (Prokaryotes > Archaea > Thermoplasmatota > Methanoplasma)
Projected from a reference pathway through KEGG orthologs, so not all of it need apply to this organism.
Class: Pathway map

Microorganisms are known to be capable of degrading diverse chemical substances including man-made chemicals in the environment that are mostly aromatic compounds. This diagram illustrates combination patterns of reaction modules for biodegradation of aromatic compounds, consisting of three main types of ring dihydroxylation modules, followed by meta- or ortho-cleavage modules, together with an optional preprocessing module for converting methyl group to carboxyl group on the aromatic ring.

## Reactions
Phenol => 4-Hydroxybenzoate. 4-Hydroxybenzoate <=> Phenol + CO2 (R01238, EC 4.1.1.61). Catalysed by flavin prenyltransferase: Mpt1_c05290.
